GCF_001421905 (apachecolab/GEM-Generation-Pipeline): PEP-dependent transporter
Organism: an organism or community that the file does not name
3 reactions and 3 genes.
The model file names no subsystems; reactions are grouped by the subsystem or pathway that their identifiers have in BiGG, VMH, KEGG or MetaCyc, so a group may be only a fragment of its pathway.

reaction | equation | compartment | EC | gene rule | PMID
FUCpts | L-fuculose [extracellular space] + Phosphoenolpyruvate [cytosol] -> L-Fuculose 1-phosphate [cytosol] + Pyruvate [cytosol] | several | - | - | -
D-sorbitol transport via PEP:Pyr PTS | Phosphoenolpyruvate [cytosol] + D-Sorbitol [extracellular space] -> Pyruvate [cytosol] + D-Sorbitol 6-phosphate [cytosol] | several | - | WP_019924464.1 or (WP_019924464.1 and WP_056141847.1) | -
TGTpts | Phosphoenolpyruvate [cytosol] + Tagatose [extracellular space] -> Pyruvate [cytosol] + D-Tagatose 6-phosphate [cytosol] | several | - | WP_056146873.1 | -

Genes: WP_019924464.1, WP_056141847.1, WP_056146873.1